AGORA2 Salmonella enterica subsp enterica serovar Enteritidis str 58 6482: Transport, periplasmatic (part 2 of 2)
Organism: Salmonella enterica subsp enterica serovar Enteritidis str 58 6482
405 reactions.

201. Glycyl-L-glutamine transport via ABC system, periplasmatic (GLYGLNabcpp)
   ATP [cytosol] + Glycyl-L-glutamine [periplasm] + Water [cytosol] → ADP [cytosol] + Glycyl-L-glutamine [cytosol] + proton [cytosol] + hydrogenphosphate [cytosol]

202. Glycyl-L-glutamate diffusion extracellular to periplasm (GLYGLUtex)
   Glycyl-L-glutamate [extracellular space] ⇌ Glycyl-L-glutamate [periplasm]

203. Glycyl-L-glutamate transport via ABC system, periplasmatic (GLYGLUabcpp)
   ATP [cytosol] + Glycyl-L-glutamate [periplasm] + Water [cytosol] → ADP [cytosol] + Glycyl-L-glutamate [cytosol] + proton [cytosol] + hydrogenphosphate [cytosol]

204. Glycylleucine diffusion extracellular to periplasm (GLYLEUtex)
   Glycylleucine [extracellular space] ⇌ Glycylleucine [periplasm]

205. Transport of Glycylleucine by the Apical Pept1 Amino Acid Transporters, periplasmatic (GLYLEUPEPT1tcpp)
   Glycylleucine [periplasm] + proton [periplasm] → Glycylleucine [cytosol] + proton [cytosol]

206. Glycyl-L-methionine diffusion extracellular to periplasm (GLYMETtex)
   Glycyl-L-methionine [extracellular space] ⇌ Glycyl-L-methionine [periplasm]

207. Glycyl-L-methionine transport via ABC system, periplasmatic (GLYMETabcpp)
   ATP [cytosol] + Glycyl-L-methionine [periplasm] + Water [cytosol] → ADP [cytosol] + Glycyl-L-methionine [cytosol] + proton [cytosol] + hydrogenphosphate [cytosol]

208. Glycylphenylalanine diffusion extracellular to periplasm (GLYPHEtex)
   Glycylphenylalanine [extracellular space] ⇌ Glycylphenylalanine [periplasm]

209. Glycyl-L-phenylalanine transport via ABC system, periplasmatic (GLYPHEabcpp)
   ATP [cytosol] + Glycylphenylalanine [periplasm] + Water [cytosol] → ADP [cytosol] + Glycylphenylalanine [cytosol] + proton [cytosol] + hydrogenphosphate [cytosol]

210. Glycylproline diffusion extracellular to periplasm (GLYPROtex)
   Glycylproline [extracellular space] ⇌ Glycylproline [periplasm]

211. Glycyl-L-proline transport via ABC system, periplasmatic (GLYPROabcpp)
   ATP [cytosol] + Glycylproline [periplasm] + Water [cytosol] → ADP [cytosol] + Glycylproline [cytosol] + proton [cytosol] + hydrogenphosphate [cytosol]

212. Glycyl-L-tyrosine diffusion extracellular to periplasm (GLYTYRtex)
   Glycyl-L-tyrosine [extracellular space] ⇌ Glycyl-L-tyrosine [periplasm]

213. Glycyl-L-tyrosine transport via ABC system, periplasmatic (GLYTYRabcpp)
   ATP [cytosol] + Glycyl-L-tyrosine [periplasm] + Water [cytosol] → ADP [cytosol] + Glycyl-L-tyrosine [cytosol] + proton [cytosol] + hydrogenphosphate [cytosol]

214. Glycine diffusion extracellular to periplasm (GLYtex)
   Glycine [extracellular space] ⇌ Glycine [periplasm]

215. Glycine Reversible Transport via Proton Symport, periplasmatic (GLYt2rpp)
   Glycine [periplasm] + proton [periplasm] ⇌ Glycine [cytosol] + proton [cytosol]

216. Water diffusion extracellular to periplasm (H2Otex)
   Water [extracellular space] ⇌ Water [periplasm]

217. H2O Transport via Diffusion, periplasmatic (H2Otpp)
   Water [periplasm] ⇌ Water [cytosol]

218. Hydrogen sulfide diffusion extracellular to periplasm (H2Stex)
   Hydrogen sulfide [extracellular space] ⇌ Hydrogen sulfide [periplasm]

219. h2s transport (diffusion), periplasmatic (H2Stpp)
   Hydrogen sulfide [periplasm] ⇌ Hydrogen sulfide [cytosol]

220. Hexadecanoate (n-C16:0) diffusion extracellular to periplasm (HDCAtex)
   Hexadecanoate (n-C16:0) [extracellular space] ⇌ Hexadecanoate (n-C16:0) [periplasm]

221. Hexadecanoate transport via proton symport, periplasmatic (HDCAt2pp)
   proton [periplasm] + Hexadecanoate (n-C16:0) [periplasm] → proton [cytosol] + Hexadecanoate (n-C16:0) [cytosol]

222. Mercury (Hg+2) ABC transporter, periplasmatic (HG2abcpp)
   ATP [cytosol] + Water [cytosol] + Hg2+ [cytosol] → ADP [cytosol] + proton [cytosol] + Hg2+ [periplasm] + hydrogenphosphate [cytosol]

223. Hg2+ diffusion extracellular to periplasm (HG2tex)
   Hg2+ [extracellular space] ⇌ Hg2+ [periplasm]

224. L-histidine diffusion extracellular to periplasm (HIS_Ltex)
   L-histidine [extracellular space] ⇌ L-histidine [periplasm]

225. Transport of L-Histidine by Y+ Transporter, periplasmatic (HISCAT1pp)
   L-histidine [cytosol] ⇌ L-histidine [periplasm]

226. L-histidine transport via ABC system, periplasmatic (HISabcpp), EC 3.6.3.21
   ATP [cytosol] + Water [cytosol] + L-histidine [periplasm] → ADP [cytosol] + proton [cytosol] + L-histidine [cytosol] + hydrogenphosphate [cytosol]

227. L histidine transport in via proton symport, periplasmatic (HISt2pp)
   proton [periplasm] + L-histidine [periplasm] → proton [cytosol] + L-histidine [cytosol]

228. Hypoxanthine diffusion extracellular to periplasm (HXANtex)
   Hypoxanthine [extracellular space] ⇌ Hypoxanthine [periplasm]

229. Hypoxanthine Transport, periplasmatic (HYXNtpp)
   Hypoxanthine [periplasm] ⇌ Hypoxanthine [cytosol]

230. proton diffusion extracellular to periplasm (Htex)
   proton [extracellular space] ⇌ proton [periplasm]

231. L-Idonate diffusion extracellular to periplasm (IDON_Ltex)
   L-Idonate [extracellular space] ⇌ L-Idonate [periplasm]

232. L-idonate transport via proton symport, reversible, periplasmatic (IDONt2rpp), EC 3.6.3
   proton [periplasm] + L-Idonate [periplasm] ⇌ proton [cytosol] + L-Idonate [cytosol]

233. L-isoleucine diffusion extracellular to periplasm (ILE_Ltex)
   L-isoleucine [extracellular space] ⇌ L-isoleucine [periplasm]

234. L-isoleucine transport via ABC system, periplasmatic (ILEabcpp)
   ATP [cytosol] + Water [cytosol] + L-isoleucine [periplasm] → ADP [cytosol] + proton [cytosol] + L-isoleucine [cytosol] + hydrogenphosphate [cytosol]

235. L-isoleucine reversible transport via proton symport, periplasmatic (ILEt2rpp)
   proton [periplasm] + L-isoleucine [periplasm] ⇌ proton [cytosol] + L-isoleucine [cytosol]

236. Isoniazid diffusion extracellular to periplasm (ISNZDtex)
   Isoniazid [extracellular space] ⇌ Isoniazid [periplasm]

237. Isoniazid permease, periplasmatic (ISNZDppp)
   Isoniazid [periplasm] ⇌ Isoniazid [cytosol]

238. potassium diffusion extracellular to periplasm (Ktex)
   potassium [extracellular space] ⇌ potassium [periplasm]

239. potassium transport via uniport reversible (facilitated diffusion), periplasmatic (Kt1rpp)
   potassium [periplasm] ⇌ potassium [cytosol]

240. potassium proton antiporter irreversible, periplasmatic (Kt3pp)
   proton [periplasm] + potassium [cytosol] → proton [cytosol] + potassium [periplasm]

241. D-lactate diffusion extracellular to periplasm (LAC_Dtex)
   D-lactate [extracellular space] ⇌ D-lactate [periplasm]

242. D-Lactate Transport via Proton Symport, periplasmatic (D_LACt2pp)
   proton [periplasm] + D-lactate [periplasm] ⇌ proton [cytosol] + D-lactate [cytosol]

243. L-lactate diffusion extracellular to periplasm (LAC_Ltex)
   L-lactate [extracellular space] ⇌ L-lactate [periplasm]

244. L-Lactate Reversible Transport via Proton Symport, periplasmatic (L_LACt2rpp)
   proton [periplasm] + L-lactate [periplasm] ⇌ proton [cytosol] + L-lactate [cytosol]

245. L-leucine diffusion extracellular to periplasm (LEU_Ltex)
   L-leucine [extracellular space] ⇌ L-leucine [periplasm]

246. L-leucine transport via ABC system, periplasmatic (LEUabcpp)
   ATP [cytosol] + Water [cytosol] + L-leucine [periplasm] → ADP [cytosol] + proton [cytosol] + L-leucine [cytosol] + hydrogenphosphate [cytosol]

247. L-leucine reversible transport via proton symport, periplasmatic (LEUt2rpp)
   proton [periplasm] + L-leucine [periplasm] ⇌ proton [cytosol] + L-leucine [cytosol]

248. L-lysine diffusion extracellular to periplasm (LYS_Ltex)
   L-lysine [extracellular space] ⇌ L-lysine [periplasm]

249. L-lysine reversible transport via proton symport, periplasmatic (LYSt2rpp)
   proton [periplasm] + L-lysine [periplasm] ⇌ proton [cytosol] + L-lysine [cytosol]

250. L-lysine transport out via proton antiport (cytoplasm to extracellular), periplasmatic (LYSt3pp)
   proton [periplasm] + L-lysine [cytosol] → proton [cytosol] + L-lysine [periplasm]

251. Maltohexaose diffusion extracellular to periplasm (MALTHXtex)
   Maltohexaose [extracellular space] ⇌ Maltohexaose [periplasm]

252. maltohexaose transport via ABC system, periplasmatic (MALTHXabcpp)
   ATP [cytosol] + Water [cytosol] + Maltohexaose [periplasm] → ADP [cytosol] + proton [cytosol] + Maltohexaose [cytosol] + hydrogenphosphate [cytosol]

253. maltotriose diffusion extracellular to periplasm (MALTTRtex)
   maltotriose [extracellular space] ⇌ maltotriose [periplasm]

254. Maltotriose transport via ABC system, periplasmatic (MALTTRabcpp), EC 3.6.3
   ATP [cytosol] + Water [cytosol] + maltotriose [periplasm] → ADP [cytosol] + proton [cytosol] + maltotriose [cytosol] + hydrogenphosphate [cytosol]

255. Maltose diffusion extracellular to periplasm (MALTtex)
   Maltose [extracellular space] ⇌ Maltose [periplasm]

256. maltose transport via ABC system, periplasmatic (MALTabcpp), EC 3.6.3.19
   ATP [cytosol] + Water [cytosol] + Maltose [periplasm] → ADP [cytosol] + proton [cytosol] + Maltose [cytosol] + hydrogenphosphate [cytosol]

257. maltose transport via PEP:Pyr PTS, periplasmatic (MALTptspp)
   Maltose [periplasm] + Phosphoenolpyruvate [cytosol] → Maltose 6-phosphate [cytosol] + Pyruvate [cytosol]

258. (S)-malate(2-) diffusion extracellular to periplasm (MAL_Ltex)
   L-malate [extracellular space] ⇌ L-malate [periplasm]

259. na1[c]/malate symporter, periplasmatic (MALNAtpp)
   L-malate [periplasm] + Sodium [periplasm] ⇌ L-malate [cytosol] + Sodium [cytosol]

260. L-malate reversible transport via proton symport, periplasmatic (MALt2rpp)
   proton [periplasm] + L-malate [periplasm] ⇌ proton [cytosol] + L-malate [cytosol]

261. Malate transport via proton symport (2 H), periplasmatic (MALt2_2pp)
   2 proton [periplasm] + L-malate [periplasm] → 2 proton [cytosol] + L-malate [cytosol]

262. D-Mannose 6-phosphate diffusion extracellular to periplasm (MAN6Ptex)
   D-Mannose 6-phosphate [extracellular space] ⇌ D-Mannose 6-phosphate [periplasm]

263. Mannose-6-phosphate transport via phosphate antiport, periplasmatic (MAN6Pt6_2pp)
   D-Mannose 6-phosphate [periplasm] + 2 hydrogenphosphate [cytosol] → D-Mannose 6-phosphate [cytosol] + 2 hydrogenphosphate [periplasm]

264. mannotriose (beta-1,4) diffusion extracellular to periplasm (MANTRtex)
   mannotriose (beta-1,4) [extracellular space] ⇌ mannotriose (beta-1,4) [periplasm]

265. mannotriose transport via ABC transporter, periplasmatic (MANTRabcpp)
   ATP [cytosol] + Water [cytosol] + mannotriose (beta-1,4) [periplasm] → ADP [cytosol] + proton [cytosol] + mannotriose (beta-1,4) [cytosol] + hydrogenphosphate [cytosol]

266. D-Mannose diffusion extracellular to periplasm (MANtex)
   D-Mannose [extracellular space] ⇌ D-Mannose [periplasm]

267. mannose transport via ABC transporter, periplasmatic (MANabcpp)
   ATP [cytosol] + Water [cytosol] + D-Mannose [periplasm] → ADP [cytosol] + proton [cytosol] + D-Mannose [cytosol] + hydrogenphosphate [cytosol]

268. D-mannose transport via PEP:Pyr PTS, periplasmatic (MANptspp)
   D-Mannose [periplasm] + Phosphoenolpyruvate [cytosol] → D-Mannose 6-phosphate [cytosol] + Pyruvate [cytosol]

269. Melibiose diffusion extracellular to periplasm (MELIBtex)
   Melibiose [extracellular space] ⇌ Melibiose [periplasm]

270. melibiose transport via ABC system (import), periplasmatic (MELIBabcpp)
   ATP [cytosol] + Water [cytosol] + Melibiose [periplasm] → ADP [cytosol] + proton [cytosol] + Melibiose [cytosol] + hydrogenphosphate [cytosol]

271. Melibiose transport in via symport, reversible, periplasmatic (MELIBt2rpp)
   proton [periplasm] + Melibiose [periplasm] ⇌ proton [cytosol] + Melibiose [cytosol]

272. methanol diffusion extracellular to periplasm (MEOHtex)
   methanol [extracellular space] ⇌ methanol [periplasm]

273. Methanol Diffusion, periplasmatic (MEOHt2pp)
   methanol [periplasm] ⇌ methanol [cytosol]

274. L-methionyl-L-alanine diffusion extracellular to periplasm (METALAtex)
   L-methionyl-L-alanine [extracellular space] ⇌ L-methionyl-L-alanine [periplasm]

275. L-methionyl-L-alanine transport via ABC system, periplasmatic (METALAabcpp)
   ATP [cytosol] + Water [cytosol] + L-methionyl-L-alanine [periplasm] → ADP [cytosol] + proton [cytosol] + L-methionyl-L-alanine [cytosol] + hydrogenphosphate [cytosol]

276. L-methionine-R-sulfoxide diffusion extracellular to periplasm (METSOX_R_Ltex)
   L-methionine-R-sulfoxide [extracellular space] ⇌ L-methionine-R-sulfoxide [periplasm]

277. L-methionine R-oxide transport via ABC system, periplasmatic (METSOX2abcpp)
   ATP [cytosol] + Water [cytosol] + L-methionine-R-sulfoxide [periplasm] → ADP [cytosol] + proton [cytosol] + L-methionine-R-sulfoxide [cytosol] + hydrogenphosphate [cytosol]

278. L-Methionine Sulfoxide diffusion extracellular to periplasm (METSOX_S_Ltex)
   L-Methionine Sulfoxide [extracellular space] ⇌ L-Methionine Sulfoxide [periplasm]

279. L-methionine S-oxide transport via ABC system, periplasmatic (METSOX1abcpp)
   ATP [cytosol] + Water [cytosol] + L-Methionine Sulfoxide [periplasm] → ADP [cytosol] + proton [cytosol] + L-Methionine Sulfoxide [cytosol] + hydrogenphosphate [cytosol]

280. D-Methionine diffusion extracellular to periplasm (MET_Dtex)
   D-Methionine [extracellular space] ⇌ D-Methionine [periplasm]

281. D-methionine transport via ABC system, periplasmatic (METDabcpp)
   ATP [cytosol] + Water [cytosol] + D-Methionine [periplasm] → ADP [cytosol] + proton [cytosol] + D-Methionine [cytosol] + hydrogenphosphate [cytosol]

282. L-methionine diffusion extracellular to periplasm (MET_Ltex)
   L-methionine [extracellular space] ⇌ L-methionine [periplasm]

283. L-methionine transport via ABC system, periplasmatic (METabcpp)
   ATP [cytosol] + Water [cytosol] + L-methionine [periplasm] → ADP [cytosol] + proton [cytosol] + L-methionine [cytosol] + hydrogenphosphate [cytosol]

284. magnesium diffusion extracellular to periplasm (MG2tex)
   magnesium [extracellular space] ⇌ magnesium [periplasm]

285. magnesium transport via ABC system, periplasmatic (MG2abcpp)
   ATP [cytosol] + Water [cytosol] + magnesium [periplasm] → ADP [cytosol] + proton [cytosol] + magnesium [cytosol] + hydrogenphosphate [cytosol]

286. magnesium transport in/out via permease (no H+), periplasmatic (MGt5pp)
   magnesium [cytosol] ⇌ magnesium [periplasm]

287. Menaquinone Secretion/ Uptake (Menaquinone 8), periplasmatic (MK8tpp)
   Menaquinone 8 [cytosol] ⇌ Menaquinone 8 [periplasm]

288. Menaquinone 8 diffusion extracellular to periplasm (MQN8tex)
   Menaquinone 8 [extracellular space] ⇌ Menaquinone 8 [periplasm]

289. Mn2+ diffusion extracellular to periplasm (MN2tex)
   Mn2+ [extracellular space] ⇌ Mn2+ [periplasm]

290. manganese transport via ABC system, periplasmatic (MNabcpp)
   ATP [cytosol] + Water [cytosol] + Mn2+ [periplasm] → ADP [cytosol] + proton [cytosol] + Mn2+ [cytosol] + hydrogenphosphate [cytosol]

291. manganese transport in via proton symport, periplasmatic (MNt2pp)
   proton [periplasm] + Mn2+ [periplasm] → proton [cytosol] + Mn2+ [cytosol]

292. D-Mannitol diffusion extracellular to periplasm (MNLtex)
   D-Mannitol [extracellular space] ⇌ D-Mannitol [periplasm]

293. mannitol transport via PEP:Pyr PTS, periplasmatic (MNLptspp)
   D-Mannitol [periplasm] + Phosphoenolpyruvate [cytosol] → D-Mannitol 1-phosphate [cytosol] + Pyruvate [cytosol]

294. Sodium diffusion extracellular to periplasm (NA1tex)
   Sodium [extracellular space] ⇌ Sodium [periplasm]

295. sodium transport out via proton antiport, periplasmatic (NAt3pp)
   proton [periplasm] + Sodium [cytosol] → proton [cytosol] + Sodium [periplasm]

296. Nitrosochloramphenicol diffusion extracellular to periplasm (NCHLPHNCLtex)
   Nitrosochloramphenicol [extracellular space] ⇌ Nitrosochloramphenicol [periplasm]

297. Transport of Ammonium ion, periplasmatic (NH4tbpp)
   Ammonium [periplasm] ⇌ Ammonium [cytosol]

298. Ammonium diffusion extracellular to periplasm (NH4tex)
   Ammonium [extracellular space] ⇌ Ammonium [periplasm]

299. nickel diffusion extracellular to periplasm (NI2tex)
   nickel [extracellular space] ⇌ nickel [periplasm]

300. nickel transport via ABC system, periplasmatic (NIabcpp)
   ATP [cytosol] + Water [cytosol] + nickel [periplasm] → ADP [cytosol] + proton [cytosol] + nickel [cytosol] + hydrogenphosphate [cytosol]

301. NMN diffusion extracellular to periplasm (NMNtex)
   NMN [extracellular space] ⇌ NMN [periplasm]

302. NMN permease, periplasmatic (NMNPpp)
   NMN [periplasm] → NMN [cytosol]

303. Nitrite diffusion extracellular to periplasm (NO2tex)
   Nitrite [extracellular space] ⇌ Nitrite [periplasm]

304. nitrite transport in via proton symport, irreversible, periplasmatic (NO2t2pp)
   proton [periplasm] + Nitrite [periplasm] → proton [cytosol] + Nitrite [cytosol]

305. nitrate transport in via nitrite antiport, periplasmatic (NO3t7pp)
   Nitrite [cytosol] + Nitrate [periplasm] → Nitrite [periplasm] + Nitrate [cytosol]

306. Nitrate diffusion extracellular to periplasm (NO3tex)
   Nitrate [extracellular space] ⇌ Nitrate [periplasm]

307. nitrate transport in via proton symport, periplasmatic (NO3t2pp)
   proton [periplasm] + Nitrate [periplasm] → proton [cytosol] + Nitrate [cytosol]

308. Nitrazepam, Benzalin, Neozepam diffusion extracellular to periplasm (NZPtex)
   Nitrazepam, Benzalin, Neozepam [extracellular space] ⇌ Nitrazepam, Benzalin, Neozepam [periplasm]

309. O2 transport in via diffusion, periplasmatic (O2t5ipp)
   O2 [periplasm] → O2 [cytosol]

310. O2 diffusion extracellular to periplasm (O2tex)
   O2 [extracellular space] ⇌ O2 [periplasm]

311. Oxaloacetate diffusion extracellular to periplasm (OAAtex), EC 5.3.2.2
   Oxaloacetate [extracellular space] ⇌ Oxaloacetate [periplasm]

312. Oxaloacetate transport in via proton symport reversible, periplasmatic (OAAt2rpp)
   proton [periplasm] + Oxaloacetate [periplasm] ⇌ proton [cytosol] + Oxaloacetate [cytosol]

313. octadecanoate (n-C18:0) diffusion extracellular to periplasm (OCDCAtex)
   octadecanoate (n-C18:0) [extracellular space] ⇌ octadecanoate (n-C18:0) [periplasm]

314. Octadecanoate transport via proton symport, periplasmatic (OCDCAt2pp)
   proton [periplasm] + octadecanoate (n-C18:0) [periplasm] → proton [cytosol] + octadecanoate (n-C18:0) [cytosol]

315. Oxalate secretion by diffusion, periplasmatic (OXAtepp)
   oxalate(2-) [cytosol] → oxalate(2-) [periplasm]

316. oxalate(2-) diffusion extracellular to periplasm (OXAtex)
   oxalate(2-) [extracellular space] ⇌ oxalate(2-) [periplasm]

317. Lead diffusion extracellular to periplasm (PBtex)
   Lead [extracellular space] ⇌ Lead [periplasm]

318. Lead (Pb+2) ABC transporter, periplasmatic (PBtpp)
   ATP [cytosol] + Water [cytosol] + Lead [cytosol] → ADP [cytosol] + proton [cytosol] + Lead [periplasm] + hydrogenphosphate [cytosol]

319. p-Cresol diffusion extracellular to periplasm (PCRESOLtex)
   p-Cresol [extracellular space] ⇌ p-Cresol [periplasm]

320. p-cresol transport via proton symport, periplasmatic (PCRESOLt2rpp)
   proton [periplasm] + p-Cresol [periplasm] ⇌ proton [cytosol] + p-Cresol [cytosol]

321. Protoheme diffusion extracellular to periplasm (PHEMEtex)
   Protoheme [extracellular space] ⇌ Protoheme [periplasm]

322. Heme transport via ABC system, periplasmatic (HEMEtipp)
   ATP [cytosol] + Water [cytosol] + Protoheme [periplasm] → ADP [cytosol] + proton [cytosol] + Protoheme [cytosol] + hydrogenphosphate [cytosol]

323. L-phenylalanine diffusion extracellular to periplasm (PHE_Ltex)
   L-phenylalanine [extracellular space] ⇌ L-phenylalanine [periplasm]

324. L-phenylalanine transport via proton symport, periplasmatic (PHEt2pp)
   proton [periplasm] + L-phenylalanine [periplasm] → proton [cytosol] + L-phenylalanine [cytosol]

325. Transport of L-Phenylalanine  via Diffusion, periplasmatic (PHEtecpp)
   L-phenylalanine [periplasm] ⇌ L-phenylalanine [cytosol]

326. Pimelate diffusion extracellular to periplasm (PIMEtex)
   Pimelate [extracellular space] ⇌ Pimelate [periplasm]

327. pimelate transport via diffusion, reversible, periplasmatic (PIMEtrpp)
   Pimelate [periplasm] ⇌ Pimelate [cytosol]

328. phosphate transport via ABC system, periplasmatic (PIabcpp)
   ATP [cytosol] + Water [cytosol] + hydrogenphosphate [periplasm] → ADP [cytosol] + proton [cytosol] + 2 hydrogenphosphate [cytosol]

329. PIt6b irreversible, periplasmatic (PIt6bipp)
   proton [periplasm] + hydrogenphosphate [periplasm] → proton [cytosol] + hydrogenphosphate [cytosol]

330. PIt7ir, periplasmatic (PIt7irpp)
   3 Sodium [periplasm] + hydrogenphosphate [periplasm] → 3 Sodium [cytosol] + hydrogenphosphate [cytosol]

331. hydrogenphosphate diffusion extracellular to periplasm (PItex)
   hydrogenphosphate [extracellular space] ⇌ hydrogenphosphate [periplasm]

332. (R)-Pantothenate diffusion extracellular to periplasm (PNTO_Rtex)
   (R)-Pantothenate [extracellular space] ⇌ (R)-Pantothenate [periplasm]

333. Pantothenate sodium symporter, periplasmatic (PNTOt4pp)
   Sodium [periplasm] + (R)-Pantothenate [periplasm] → Sodium [cytosol] + (R)-Pantothenate [cytosol]

334. Propionate transport via proton symport reversible, periplasmatic (PPAt2rpp)
   proton [cytosol] + Propionate [cytosol] ⇌ proton [periplasm] + Propionate [periplasm]

335. propionate diffusion extracellular to periplasm (PPAtex)
   Propionate [extracellular space] ⇌ Propionate [periplasm]

336. Diphosphate export via proton symport, periplasmatic (PPIt2epp)
   proton [cytosol] + Diphosphate [cytosol] → proton [periplasm] + Diphosphate [periplasm]

337. Diphosphate diffusion extracellular to periplasm (PPItex)
   Diphosphate [extracellular space] ⇌ Diphosphate [periplasm]

338. Phenylpropanoate diffusion extracellular to periplasm (PPPNtex)
   Phenylpropanoate [extracellular space] ⇌ Phenylpropanoate [periplasm]

339. 3-phenylpropionate transport via proton symport, reversible, periplasmatic (PPPNt2rpp)
   proton [periplasm] + Phenylpropanoate [periplasm] ⇌ proton [cytosol] + Phenylpropanoate [cytosol]

340. L-proline diffusion extracellular to periplasm (PRO_Ltex)
   L-proline [extracellular space] ⇌ L-proline [periplasm]

341. Transport of Proline via Pat4, periplasmatic (PROPAT4tepp)
   L-proline [periplasm] ⇌ L-proline [cytosol]

342. L-proline transport via ABC system, periplasmatic (PROabcpp)
   ATP [cytosol] + Water [cytosol] + L-proline [periplasm] → ADP [cytosol] + proton [cytosol] + hydrogenphosphate [cytosol] + L-proline [cytosol]

343. L proline transport in via proton symport, periplasmatic (PROt2pp)
   proton [periplasm] + L-proline [periplasm] → proton [cytosol] + L-proline [cytosol]

344. Na+/Proline-L Symporter, periplasmatic (PROt4pp)
   Sodium [periplasm] + L-proline [periplasm] → Sodium [cytosol] + L-proline [cytosol]

345. Putrescine diffusion extracellular to periplasm (PTRCtex)
   Putrescine [extracellular space] ⇌ Putrescine [periplasm]

346. Putrescine-ABC transport, periplasmatic (PTRCabcpp), EC 3.6.3.31
   ATP [cytosol] + Water [cytosol] + Putrescine [periplasm] → ADP [cytosol] + proton [cytosol] + hydrogenphosphate [cytosol] + Putrescine [cytosol]

347. putrescine transport in via proton symport, periplasmatic (PTRCt2pp)
   proton [periplasm] + Putrescine [periplasm] → proton [cytosol] + Putrescine [cytosol]

348. pyruvate diffusion extracellular to periplasm (PYRtex)
   Pyruvate [extracellular space] ⇌ Pyruvate [periplasm]

349. Riboflavin diffusion extracellular to periplasm (RIBFLVtex)
   Riboflavin [extracellular space] ⇌ Riboflavin [periplasm]

350. riboflavin transport in via proton symport reversible, periplasmatic (RIBFLVt2rpp)
   proton [periplasm] + Riboflavin [periplasm] ⇌ proton [cytosol] + Riboflavin [cytosol]

351. D-ribose diffusion extracellular to periplasm (RIB_Dtex)
   D-ribose [extracellular space] ⇌ D-ribose [periplasm]

352. D-ribose transport via ABC system, periplasmatic (RIBabcpp), EC 3.6.3.17
   ATP [cytosol] + Water [cytosol] + D-ribose [periplasm] → ADP [cytosol] + proton [cytosol] + hydrogenphosphate [cytosol] + D-ribose [cytosol]

353. D-ribose transport out via ABC system, periplasmatic (RIBABCtepp)
   ATP [cytosol] + Water [cytosol] + D-ribose [cytosol] → ADP [cytosol] + proton [cytosol] + hydrogenphosphate [cytosol] + D-ribose [periplasm]

354. L-Rhamnose diffusion extracellular to periplasm (RMNtex)
   L-Rhamnose [extracellular space] ⇌ L-Rhamnose [periplasm]

355. L-rhamnose transport via proton symport, periplasmatic (RMNt2pp)
   proton [periplasm] + L-Rhamnose [periplasm] ⇌ proton [cytosol] + L-Rhamnose [cytosol]

356. Salicin diffusion extracellular to periplasm (SALCNtex)
   Salicin [extracellular space] ⇌ Salicin [periplasm]

357. salicin transport via PEP:Pyr PTS, periplasmatic (SALCptspp)
   Phosphoenolpyruvate [cytosol] + Salicin [periplasm] → Pyruvate [cytosol] + Salicin 6-phosphate [cytosol]

358. D-glucitol diffusion extracellular to periplasm (SBT_Dtex)
   D-glucitol [extracellular space] ⇌ D-glucitol [periplasm]

359. D sorbitol transport via PEPPyr PTS, periplasmatic (SBTptspp)
   Phosphoenolpyruvate [cytosol] + D-glucitol [periplasm] → Pyruvate [cytosol] + D-Sorbitol 6-phosphate [cytosol]

360. D sorbitol transport in via proton symport, periplasmatic (SBTt6pp)
   proton [periplasm] + D-glucitol [periplasm] ⇌ proton [cytosol] + D-glucitol [cytosol]

361. selenite diffusion extracellular to periplasm (SELNItex)
   selenite [extracellular space] ⇌ selenite [periplasm]

362. selenate diffusion extracellular to periplasm (SELtex)
   selenate [extracellular space] ⇌ selenate [periplasm]

363. D-serine diffusion extracellular to periplasm (SER_Dtex)
   D-serine [extracellular space] ⇌ D-serine [periplasm]

364. d_Serine transport via proton symport, periplasmatic (DSERt2rpp)
   proton [periplasm] + D-serine [periplasm] ⇌ proton [cytosol] + D-serine [cytosol]

365. L-serine diffusion extracellular to periplasm (SER_Ltex)
   L-serine [extracellular space] ⇌ L-serine [periplasm]

366. Major Facilitator (Mfs) Tcdb:2.A.18.8.1, periplasmatic (r2471pp)
   proton [periplasm] + L-serine [periplasm] → proton [cytosol] + L-serine [cytosol]

367. Major Facilitator (Mfs) Tcdb:2.A.1.44.1, periplasmatic (r2526pp)
   L-serine [periplasm] ⇌ L-serine [cytosol]

368. Siroheme diffusion extracellular to periplasm (SHEMEtex)
   Siroheme [extracellular space] ⇌ Siroheme [periplasm]

369. Siroheme transport via ABC system, periplasmatic (SHEMEabcpp)
   ATP [cytosol] + Water [cytosol] + Siroheme [periplasm] → ADP [cytosol] + proton [cytosol] + hydrogenphosphate [cytosol] + Siroheme [cytosol]

370. sulfate diffusion extracellular to periplasm (SO4tex)
   sulfate [extracellular space] ⇌ sulfate [periplasm]

371. sulfate transport via ABC system, periplasmatic (SULabcpp), EC 3.6.3.25
   ATP [cytosol] + Water [cytosol] + sulfate [periplasm] → ADP [cytosol] + proton [cytosol] + hydrogenphosphate [cytosol] + sulfate [cytosol]

372. Spermidine diffusion extracellular to periplasm (SPMDtex)
   Spermidine [extracellular space] ⇌ Spermidine [periplasm]

373. spermidine transport via ABC system, periplasmatic (SPMDabcpp), EC 3.6.3.31
   ATP [cytosol] + Water [cytosol] + Spermidine [periplasm] → ADP [cytosol] + proton [cytosol] + hydrogenphosphate [cytosol] + Spermidine [cytosol]

374. Sucrose diffusion extracellular to periplasm (SUCRtex)
   Sucrose [extracellular space] ⇌ Sucrose [periplasm]

375. sucrose transport via PEP:Pyr PTS, periplasmatic (SUCptspp)
   Phosphoenolpyruvate [cytosol] + Sucrose [periplasm] → Pyruvate [cytosol] + Sucrose 6-phosphate [cytosol]

376. Thiamin diffusion extracellular to periplasm (THMtex)
   Thiamin [extracellular space] ⇌ Thiamin [periplasm]

377. thiamine transport via ABC system, periplasmatic (THMabcpp)
   ATP [cytosol] + Water [cytosol] + Thiamin [periplasm] → ADP [cytosol] + proton [cytosol] + hydrogenphosphate [cytosol] + Thiamin [cytosol]

378. L-threonine diffusion extracellular to periplasm (THR_Ltex)
   L-threonine [extracellular space] ⇌ L-threonine [periplasm]

379. L-threonine reversible transport via proton symport, periplasmatic (THRt2rpp)
   proton [periplasm] + L-threonine [periplasm] ⇌ proton [cytosol] + L-threonine [cytosol]

380. Trimethylamine N-oxide diffusion extracellular to periplasm (TMAOtex)
   Trimethylamine N-oxide [extracellular space] ⇌ Trimethylamine N-oxide [periplasm]

381. trimethylamine diffusion extracellular to periplasm (TMAtex)
   trimethylamine [extracellular space] ⇌ trimethylamine [periplasm]

382. Trehalose diffusion extracellular to periplasm (TREtex)
   Trehalose [extracellular space] ⇌ Trehalose [periplasm]

383. trehalose transport via PEP:Pyr PTS, periplasmatic (TREptspp), EC 2.7.1.69
   Phosphoenolpyruvate [cytosol] + Trehalose [periplasm] → Pyruvate [cytosol] + alpha,alpha-Trehalose 6-phosphate [cytosol]

384. L-tryptophan diffusion extracellular to periplasm (TRP_Ltex)
   L-tryptophan [extracellular space] ⇌ L-tryptophan [periplasm]

385. L-tryptophan reversible transport via proton symport, periplasmatic (TRPt2rpp)
   proton [periplasm] + L-tryptophan [periplasm] ⇌ proton [cytosol] + L-tryptophan [cytosol]

386. thiosulfate(2-) diffusion extracellular to periplasm (TSULtex)
   thiosulfate(2-) [extracellular space] ⇌ thiosulfate(2-) [periplasm]

387. thiosulfate transport via ABC system, periplasmatic (TSULabcpp), EC 3.6.3.25
   ATP [cytosol] + Water [cytosol] + thiosulfate(2-) [periplasm] → ADP [cytosol] + proton [cytosol] + hydrogenphosphate [cytosol] + thiosulfate(2-) [cytosol]

388. tetradecanoate (n-C14:0) diffusion extracellular to periplasm (TTDCAtex)
   tetradecanoate (n-C14:0) [extracellular space] ⇌ tetradecanoate (n-C14:0) [periplasm]

389. Tetradecanoate transport via proton symport, periplasmatic (TTDCAt2pp)
   proton [periplasm] + tetradecanoate (n-C14:0) [periplasm] → proton [cytosol] + tetradecanoate (n-C14:0) [cytosol]

390. L-tyrosine diffusion extracellular to periplasm (TYR_Ltex)
   L-tyrosine [extracellular space] ⇌ L-tyrosine [periplasm]

391. L-tyrosine reversible transport via proton symport, periplasmatic (TYRt2rpp)
   proton [periplasm] + L-tyrosine [periplasm] ⇌ proton [cytosol] + L-tyrosine [cytosol]

392. uracil diffusion extracellular to periplasm (URAtex)
   uracil [extracellular space] ⇌ uracil [periplasm]

393. uracil transport in via proton symport, periplasmatic (URAt2pp)
   proton [periplasm] + uracil [periplasm] → proton [cytosol] + uracil [cytosol]

394. L-valine diffusion extracellular to periplasm (VAL_Ltex)
   L-valine [extracellular space] ⇌ L-valine [periplasm]

395. L-valine transport via ABC system, periplasmatic (VALabcpp)
   ATP [cytosol] + Water [cytosol] + L-valine [periplasm] → ADP [cytosol] + proton [cytosol] + hydrogenphosphate [cytosol] + L-valine [cytosol]

396. L-valine reversible transport via proton symport, periplasmatic (VALt2rpp)
   proton [periplasm] + L-valine [periplasm] ⇌ proton [cytosol] + L-valine [cytosol]

397. Xanthine diffusion extracellular to periplasm (XANtex)
   Xanthine [extracellular space] ⇌ Xanthine [periplasm]

398. xanthine transport in via proton symport, periplasmatic (XANt2pp)
   proton [periplasm] + Xanthine [periplasm] → proton [cytosol] + Xanthine [cytosol]

399. xanthosine diffusion extracellular to periplasm (XTSNtex)
   xanthosine [extracellular space] ⇌ xanthosine [periplasm]

400. Xanthosine transport via proton symport (periplasm), periplasmatic (XTSNt2rpp)
   proton [periplasm] + xanthosine [periplasm] ⇌ proton [cytosol] + xanthosine [cytosol]

401. aldehydo-D-xylose diffusion extracellular to periplasm (XYL_Dtex)
   aldehydo-D-xylose [extracellular space] ⇌ aldehydo-D-xylose [periplasm]

402. D-xylose transport via ABC system, periplasmatic (XYLabcpp)
   ATP [cytosol] + Water [cytosol] + aldehydo-D-xylose [periplasm] → ADP [cytosol] + proton [cytosol] + hydrogenphosphate [cytosol] + aldehydo-D-xylose [cytosol]

403. D-Xylose Reversible Transport, periplasmatic (XYLtpp)
   aldehydo-D-xylose [periplasm] ⇌ aldehydo-D-xylose [cytosol]

404. Zinc diffusion extracellular to periplasm (ZN2tex)
   Zinc [extracellular space] ⇌ Zinc [periplasm]

405. zinc transport via ABC system, periplasmatic (ZNabcpp), EC 3.6.3.5
   ATP [cytosol] + Water [cytosol] + Zinc [periplasm] → ADP [cytosol] + proton [cytosol] + hydrogenphosphate [cytosol] + Zinc [cytosol]